One subsystem of AGORA2 Clostridium clostridioforme 90A1, a genome-scale metabolic model of Clostridium clostridioforme 90A1, version 2.01: 6 reactions and 9 genes.

1. N-Acetyl-D-galactosaminyl-(N-acetylneuraminyl)-D-galactosyl-D-glucosylceramide Hydrolase
   N-Acetyl-D-galactosaminyl-1,4-beta-N-acetylneuraminyl-2,3-alpha-D- galactosyl-1,4-beta-D-glucosylceramide + H2O <-> N-acetylneuraminate + GA2  (cytosol)
   Genes: HMPREF1087_RS25635

2. (N-Acetylneuraminyl)-D-galactosyl-D-glucosylceramide hydrolase
   beta-D-Galactosyl-1,4-beta-D-glucosylceramide + N-acetylneuraminate <-> alpha-N-acetylneuraminosyl-(2->3)-beta-D-galactosyl-(1->4)-beta-D-glucosylceramide(1-) + H2O  (cytosol)
   Genes: HMPREF1087_RS25635

3. beta-D-Galactosyl-1,4-beta-D-glucosylceramide galactohydrolase
   beta-D-Galactosyl-1,4-beta-D-glucosylceramide + H2O <-> D-Galactose + D-glucosyl-N-acylsphingosine  (cytosol)
   Genes: HMPREF1087_RS27710 or HMPREF1087_RS28250 or HMPREF1087_RS09360 or HMPREF1087_RS27680 or HMPREF1087_RS27890 or WP_002584375.1 or WP_002584604.1

4. beta-D-Galactosyl-1,4-beta-D-glucosylceramide galactohydrolase
   beta-D-Galactosyl-1,4-beta-D-glucosylceramide + H2O <-> beta D-Galactose + D-glucosyl-N-acylsphingosine  (cytosol)
   Genes: HMPREF1087_RS27680 or HMPREF1087_RS27890 or WP_002584375.1 or WP_002584604.1 or HMPREF1087_RS28250 or HMPREF1087_RS27710 or HMPREF1087_RS09360

5. Sphingomyelin Phosphodiesterase, EC 3.1.4.12
   H2O + sphingomyelin betaine -> choline phosphate(1-) + N-acylsphingosine + H+  (cytosol)
   Genes: HMPREF1087_RS05195

6. Sialidase, Cytosol (Neu2)
   N-acetylneuraminosyl-D-galactosyl-N-acetyl-D-galactosaminyl-(N-acetylneuraminosyl)-D-galactosyl-D-glucosylceramide dianion + H2O -> N-acetylneuraminate + ganglioside GM1  (cytosol)
   Genes: HMPREF1087_RS25635

Subsystem: Sphingolipid metabolism